Metabolic pathways - Klebsiella planticola (part 1 of 10)
KEGG pathway rpln01100
Organism: Klebsiella planticola (Prokaryotes > Bacteria > Enterobacteria > Klebsiella)
Projected from a reference pathway through KEGG orthologs, so not all of it need apply to this organism.
Class: Pathway map

## Fatty acid biosynthesis, elongation (module M00083, complete in this genome)
(1) Acetyl-[acyl-carrier protein] + Malonyl-[acyl-carrier protein] <=> Acetoacetyl-[acp]. Acetyl-[acyl-carrier protein] + Malonyl-[acyl-carrier protein] <=> Acetoacetyl-[acp] + CO2 + Acyl-carrier protein (R04355, EC 2.3.1.179, 2.3.1.41). Catalysed by 3-oxoacyl-[acyl-carrier-protein] synthase I: B1209_01405, B1209_07060; 3-oxoacyl-[acyl-carrier-protein] synthase II: B1209_01390, B1209_15170, B1209_16780.
(2) Acetoacetyl-[acp] <=> (3R)-3-Hydroxybutanoyl-[acyl-carrier protein]. (3R)-3-Hydroxybutanoyl-[acyl-carrier protein] + NADP+ <=> Acetoacetyl-[acp] + NADPH + H+ (R04533, EC 1.1.1.100). Catalysed by 3-oxoacyl-[acyl-carrier protein] reductase: B1209_01395, B1209_04425, B1209_13725, fabG (B1209_16790), B1209_17015, B1209_18360, B1209_21835.
(3) (3R)-3-Hydroxybutanoyl-[acyl-carrier protein] <=> But-2-enoyl-[acyl-carrier protein]. (3R)-3-Hydroxybutanoyl-[acyl-carrier protein] <=> But-2-enoyl-[acyl-carrier protein] + H2O (R04428, EC 4.2.1.59). Catalysed by 3-hydroxyacyl-[acyl-carrier protein] dehydratase / trans-2-decenoyl-[acyl-carrier protein] isomerase: B1209_17820; 3-hydroxyacyl-[acyl-carrier-protein] dehydratase: B1209_22165.
(4) But-2-enoyl-[acyl-carrier protein] <=> Butyryl-[acp]. Butyryl-[acp] + NAD+ <=> But-2-enoyl-[acyl-carrier protein] + NADH + H+ (R04429, EC 1.3.1.9). Catalysed by enoyl-[acyl-carrier protein] reductase I: B1209_15520. Alternatively: Butyryl-[acp] + NADP+ <=> But-2-enoyl-[acyl-carrier protein] + NADPH + H+ (R04430, EC 1.3.1.10). Catalysed by enoyl-[acyl-carrier protein] reductase I: B1209_15520.
(5) Butyryl-[acp] + Malonyl-[acyl-carrier protein] <=> 3-Oxohexanoyl-[acp]. Butyryl-[acp] + Malonyl-[acyl-carrier protein] <=> 3-Oxohexanoyl-[acp] + CO2 + Acyl-carrier protein (R04952, EC 2.3.1.179, 2.3.1.41). Catalysed by 3-oxoacyl-[acyl-carrier-protein] synthase I: B1209_01405, B1209_07060; 3-oxoacyl-[acyl-carrier-protein] synthase II: B1209_01390, B1209_15170, B1209_16780.
(6) 3-Oxohexanoyl-[acp] <=> (3R)-3-Hydroxyhexanoyl-[acyl-carrier protein]. (3R)-3-Hydroxyhexanoyl-[acyl-carrier protein] + NADP+ <=> 3-Oxohexanoyl-[acp] + NADPH + H+ (R04953, EC 1.1.1.100). Catalysed by 3-oxoacyl-[acyl-carrier protein] reductase: B1209_01395, B1209_04425, B1209_13725, fabG, B1209_17015, B1209_18360, B1209_21835.
(7) (3R)-3-Hydroxyhexanoyl-[acyl-carrier protein] <=> trans-Hex-2-enoyl-[acp]. (3R)-3-Hydroxyhexanoyl-[acyl-carrier protein] <=> trans-Hex-2-enoyl-[acp] + H2O (R04954, EC 4.2.1.59). Catalysed by 3-hydroxyacyl-[acyl-carrier protein] dehydratase / trans-2-decenoyl-[acyl-carrier protein] isomerase: B1209_17820; 3-hydroxyacyl-[acyl-carrier-protein] dehydratase: B1209_22165.
(8) trans-Hex-2-enoyl-[acp] <=> Hexanoyl-[acp]. Hexanoyl-[acp] + NAD+ <=> trans-Hex-2-enoyl-[acp] + NADH + H+ (R04955, EC 1.3.1.9). Catalysed by enoyl-[acyl-carrier protein] reductase I: B1209_15520. Alternatively: Hexanoyl-[acp] + NADP+ <=> trans-Hex-2-enoyl-[acp] + NADPH + H+ (R04956, EC 1.3.1.10). Catalysed by enoyl-[acyl-carrier protein] reductase I: B1209_15520.
(9) Hexanoyl-[acp] + Malonyl-[acyl-carrier protein] <=> 3-Oxooctanoyl-[acp]. Hexanoyl-[acp] + Malonyl-[acyl-carrier protein] <=> 3-Oxooctanoyl-[acp] + CO2 + Acyl-carrier protein (R04957, EC 2.3.1.179, 2.3.1.41). Catalysed by 3-oxoacyl-[acyl-carrier-protein] synthase I: B1209_01405, B1209_07060; 3-oxoacyl-[acyl-carrier-protein] synthase II: B1209_01390, B1209_15170, B1209_16780.
(10) 3-Oxooctanoyl-[acp] <=> (3R)-3-Hydroxyoctanoyl-[acyl-carrier protein]. (3R)-3-Hydroxyoctanoyl-[acyl-carrier protein] + NADP+ <=> 3-Oxooctanoyl-[acp] + NADPH + H+ (R04536, EC 1.1.1.100). Catalysed by 3-oxoacyl-[acyl-carrier protein] reductase: B1209_01395, B1209_04425, B1209_13725, fabG, B1209_17015, B1209_18360, B1209_21835.
(11) (3R)-3-Hydroxyoctanoyl-[acyl-carrier protein] <=> trans-Oct-2-enoyl-[acp]. (3R)-3-Hydroxyoctanoyl-[acyl-carrier protein] <=> trans-Oct-2-enoyl-[acp] + H2O (R04537, EC 4.2.1.59). Catalysed by 3-hydroxyacyl-[acyl-carrier protein] dehydratase / trans-2-decenoyl-[acyl-carrier protein] isomerase: B1209_17820; 3-hydroxyacyl-[acyl-carrier-protein] dehydratase: B1209_22165.
(12) trans-Oct-2-enoyl-[acp] <=> Octanoyl-[acp]. Octanoyl-[acp] + NAD+ <=> trans-Oct-2-enoyl-[acp] + NADH + H+ (R04958, EC 1.3.1.9). Catalysed by enoyl-[acyl-carrier protein] reductase I: B1209_15520. Alternatively: Octanoyl-[acp] + NADP+ <=> trans-Oct-2-enoyl-[acp] + NADPH + H+ (R04959, EC 1.3.1.10). Catalysed by enoyl-[acyl-carrier protein] reductase I: B1209_15520.
(13) Octanoyl-[acp] + Malonyl-[acyl-carrier protein] <=> 3-Oxodecanoyl-[acp]. Octanoyl-[acp] + Malonyl-[acyl-carrier protein] <=> 3-Oxodecanoyl-[acp] + CO2 + Acyl-carrier protein (R04960, EC 2.3.1.179, 2.3.1.41). Catalysed by 3-oxoacyl-[acyl-carrier-protein] synthase I: B1209_01405, B1209_07060; 3-oxoacyl-[acyl-carrier-protein] synthase II: B1209_01390, B1209_15170, B1209_16780.
(14) 3-Oxodecanoyl-[acp] <=> (3R)-3-Hydroxydecanoyl-[acyl-carrier protein]. (3R)-3-Hydroxydecanoyl-[acyl-carrier protein] + NADP+ <=> 3-Oxodecanoyl-[acp] + NADPH (R04534, EC 1.1.1.100). Catalysed by 3-oxoacyl-[acyl-carrier protein] reductase: B1209_01395, B1209_04425, B1209_13725, fabG, B1209_17015, B1209_18360, B1209_21835.
(15) (3R)-3-Hydroxydecanoyl-[acyl-carrier protein] <=> trans-Dec-2-enoyl-[acp]. (3R)-3-Hydroxydecanoyl-[acyl-carrier protein] <=> trans-Dec-2-enoyl-[acp] + H2O (R04535, EC 4.2.1.59). Catalysed by 3-hydroxyacyl-[acyl-carrier protein] dehydratase / trans-2-decenoyl-[acyl-carrier protein] isomerase: B1209_17820; 3-hydroxyacyl-[acyl-carrier-protein] dehydratase: B1209_22165.
(16) trans-Dec-2-enoyl-[acp] <=> Decanoyl-[acp]. Decanoyl-[acp] + NAD+ <=> trans-Dec-2-enoyl-[acp] + NADH + H+ (R04961, EC 1.3.1.9). Catalysed by enoyl-[acyl-carrier protein] reductase I: B1209_15520. Alternatively: Decanoyl-[acp] + NADP+ <=> trans-Dec-2-enoyl-[acp] + NADPH + H+ (R04962, EC 1.3.1.10). Catalysed by enoyl-[acyl-carrier protein] reductase I: B1209_15520.
(17) Decanoyl-[acp] + Malonyl-[acyl-carrier protein] <=> 3-Oxododecanoyl-[acp]. Decanoyl-[acp] + Malonyl-[acyl-carrier protein] <=> 3-Oxododecanoyl-[acp] + CO2 + Acyl-carrier protein (R04963, EC 2.3.1.179, 2.3.1.41). Catalysed by 3-oxoacyl-[acyl-carrier-protein] synthase I: B1209_01405, B1209_07060; 3-oxoacyl-[acyl-carrier-protein] synthase II: B1209_01390, B1209_15170, B1209_16780.
(18) 3-Oxododecanoyl-[acp] <=> (3R)-3-Hydroxydodecanoyl-[acyl-carrier protein]. (3R)-3-Hydroxydodecanoyl-[acyl-carrier protein] + NADP+ <=> 3-Oxododecanoyl-[acp] + NADPH + H+ (R04964, EC 1.1.1.100). Catalysed by 3-oxoacyl-[acyl-carrier protein] reductase: B1209_01395, B1209_04425, B1209_13725, fabG, B1209_17015, B1209_18360, B1209_21835.
(19) (3R)-3-Hydroxydodecanoyl-[acyl-carrier protein] <=> trans-Dodec-2-enoyl-[acp]. (3R)-3-Hydroxydodecanoyl-[acyl-carrier protein] <=> trans-Dodec-2-enoyl-[acp] + H2O (R04965, EC 4.2.1.59). Catalysed by 3-hydroxyacyl-[acyl-carrier protein] dehydratase / trans-2-decenoyl-[acyl-carrier protein] isomerase: B1209_17820; 3-hydroxyacyl-[acyl-carrier-protein] dehydratase: B1209_22165.
(20) trans-Dodec-2-enoyl-[acp] <=> Dodecanoyl-[acyl-carrier protein]. Dodecanoyl-[acyl-carrier protein] + NAD+ <=> trans-Dodec-2-enoyl-[acp] + NADH + H+ (R04724, EC 1.3.1.9). Catalysed by enoyl-[acyl-carrier protein] reductase I: B1209_15520. Alternatively: Dodecanoyl-[acyl-carrier protein] + NADP+ <=> trans-Dodec-2-enoyl-[acp] + NADPH + H+ (R04725, EC 1.3.1.10). Catalysed by enoyl-[acyl-carrier protein] reductase I: B1209_15520.
(21) Dodecanoyl-[acyl-carrier protein] + Malonyl-[acyl-carrier protein] <=> 3-Oxotetradecanoyl-[acp]. Dodecanoyl-[acyl-carrier protein] + Malonyl-[acyl-carrier protein] <=> 3-Oxotetradecanoyl-[acp] + CO2 + Acyl-carrier protein (R04726, EC 2.3.1.179, 2.3.1.41). Catalysed by 3-oxoacyl-[acyl-carrier-protein] synthase I: B1209_01405, B1209_07060; 3-oxoacyl-[acyl-carrier-protein] synthase II: B1209_01390, B1209_15170, B1209_16780.
(22) 3-Oxotetradecanoyl-[acp] <=> (3R)-3-Hydroxytetradecanoyl-[acyl-carrier protein]. (3R)-3-Hydroxytetradecanoyl-[acyl-carrier protein] + NADP+ <=> 3-Oxotetradecanoyl-[acp] + NADPH + H+ (R04566, EC 1.1.1.100). Catalysed by 3-oxoacyl-[acyl-carrier protein] reductase: B1209_01395, B1209_04425, B1209_13725, fabG, B1209_17015, B1209_18360, B1209_21835.
(23) (3R)-3-Hydroxytetradecanoyl-[acyl-carrier protein] <=> trans-Tetradec-2-enoyl-[acp]. (3R)-3-Hydroxytetradecanoyl-[acyl-carrier protein] <=> trans-Tetradec-2-enoyl-[acp] + H2O (R04568, EC 4.2.1.59). Catalysed by 3-hydroxyacyl-[acyl-carrier protein] dehydratase / trans-2-decenoyl-[acyl-carrier protein] isomerase: B1209_17820; 3-hydroxyacyl-[acyl-carrier-protein] dehydratase: B1209_22165.
(24) trans-Tetradec-2-enoyl-[acp] <=> Tetradecanoyl-[acp]. Tetradecanoyl-[acp] + NAD+ <=> trans-Tetradec-2-enoyl-[acp] + NADH + H+ (R04966, EC 1.3.1.9). Catalysed by enoyl-[acyl-carrier protein] reductase I: B1209_15520. Alternatively: Tetradecanoyl-[acp] + NADP+ <=> trans-Tetradec-2-enoyl-[acp] + NADPH + H+ (R04967, EC 1.3.1.10). Catalysed by enoyl-[acyl-carrier protein] reductase I: B1209_15520.
(25) Tetradecanoyl-[acp] + Malonyl-[acyl-carrier protein] <=> 3-Oxohexadecanoyl-[acp]. Tetradecanoyl-[acp] + Malonyl-[acyl-carrier protein] <=> 3-Oxohexadecanoyl-[acp] + CO2 + Acyl-carrier protein (R04968, EC 2.3.1.179, 2.3.1.41). Catalysed by 3-oxoacyl-[acyl-carrier-protein] synthase I: B1209_01405, B1209_07060; 3-oxoacyl-[acyl-carrier-protein] synthase II: B1209_01390, B1209_15170, B1209_16780.
(26) 3-Oxohexadecanoyl-[acp] <=> (3R)-3-Hydroxypalmitoyl-[acyl-carrier protein]. (3R)-3-Hydroxypalmitoyl-[acyl-carrier protein] + NADP+ <=> 3-Oxohexadecanoyl-[acp] + NADPH + H+ (R04543, EC 1.1.1.100). Catalysed by 3-oxoacyl-[acyl-carrier protein] reductase: B1209_01395, B1209_04425, B1209_13725, fabG, B1209_17015, B1209_18360, B1209_21835.
(27) (3R)-3-Hydroxypalmitoyl-[acyl-carrier protein] <=> trans-Hexadec-2-enoyl-[acp]. (3R)-3-Hydroxypalmitoyl-[acyl-carrier protein] <=> trans-Hexadec-2-enoyl-[acp] + H2O (R04544, EC 4.2.1.59). Catalysed by 3-hydroxyacyl-[acyl-carrier protein] dehydratase / trans-2-decenoyl-[acyl-carrier protein] isomerase: B1209_17820; 3-hydroxyacyl-[acyl-carrier-protein] dehydratase: B1209_22165.
(28) trans-Hexadec-2-enoyl-[acp] <=> Hexadecanoyl-[acp]. Hexadecanoyl-[acp] + NAD+ <=> trans-Hexadec-2-enoyl-[acp] + NADH + H+ (R04969, EC 1.3.1.9). Catalysed by enoyl-[acyl-carrier protein] reductase I: B1209_15520. Alternatively: Hexadecanoyl-[acp] + NADP+ <=> trans-Hexadec-2-enoyl-[acp] + NADPH + H+ (R04970, EC 1.3.1.10). Catalysed by enoyl-[acyl-carrier protein] reductase I: B1209_15520.

## beta-Oxidation (module M00087, complete in this genome)
(1) Palmitoyl-CoA <=> trans-Hexadec-2-enoyl-CoA. Palmitoyl-CoA + FAD <=> trans-Hexadec-2-enoyl-CoA + FADH2 (R01279, EC 1.3.99.-). Catalysed by acyl-CoA dehydrogenase: fadE (B1209_21945).
(2) trans-Hexadec-2-enoyl-CoA <=> (S)-3-Hydroxyhexadecanoyl-CoA. (S)-3-Hydroxyhexadecanoyl-CoA <=> trans-Hexadec-2-enoyl-CoA + H2O (R04738, EC 4.2.1.17). Catalysed by enoyl-CoA hydratase: B1209_14645; 3-hydroxyacyl-CoA dehydrogenase / enoyl-CoA hydratase / 3-hydroxybutyryl-CoA epimerase: B1209_07010; 3-hydroxyacyl-CoA dehydrogenase / enoyl-CoA hydratase / 3-hydroxybutyryl-CoA epimerase / enoyl-CoA isomerase: B1209_25845.
(3) (S)-3-Hydroxyhexadecanoyl-CoA <=> 3-Oxopalmitoyl-CoA. (S)-3-Hydroxyhexadecanoyl-CoA + NAD+ <=> 3-Oxopalmitoyl-CoA + NADH + H+ (R04737, EC 1.1.1.35). Catalysed by 3-hydroxyacyl-CoA dehydrogenase / enoyl-CoA hydratase / 3-hydroxybutyryl-CoA epimerase: B1209_07010; 3-hydroxyacyl-CoA dehydrogenase / enoyl-CoA hydratase / 3-hydroxybutyryl-CoA epimerase / enoyl-CoA isomerase: B1209_25845.
(4) 3-Oxopalmitoyl-CoA <=> Tetradecanoyl-CoA + Acetyl-CoA. Tetradecanoyl-CoA + Acetyl-CoA <=> CoA + 3-Oxopalmitoyl-CoA (R03991, EC 2.3.1.16). Catalysed by acetyl-CoA acyltransferase: B1209_07005, B1209_25850.
(5) Tetradecanoyl-CoA <=> trans-Tetradec-2-enoyl-CoA. Tetradecanoyl-CoA + FAD <=> trans-Tetradec-2-enoyl-CoA + FADH2 (R03990, EC 1.3.99.-). Catalysed by acyl-CoA dehydrogenase: fadE.
(6) trans-Tetradec-2-enoyl-CoA <=> (S)-3-Hydroxytetradecanoyl-CoA. (S)-3-Hydroxytetradecanoyl-CoA <=> trans-Tetradec-2-enoyl-CoA + H2O (R04740, EC 4.2.1.17). Catalysed by enoyl-CoA hydratase: B1209_14645; 3-hydroxyacyl-CoA dehydrogenase / enoyl-CoA hydratase / 3-hydroxybutyryl-CoA epimerase: B1209_07010; 3-hydroxyacyl-CoA dehydrogenase / enoyl-CoA hydratase / 3-hydroxybutyryl-CoA epimerase / enoyl-CoA isomerase: B1209_25845.
(7) (S)-3-Hydroxytetradecanoyl-CoA <=> 3-Oxotetradecanoyl-CoA. (S)-3-Hydroxytetradecanoyl-CoA + NAD+ <=> 3-Oxotetradecanoyl-CoA + NADH (R04739, EC 1.1.1.35). Catalysed by 3-hydroxyacyl-CoA dehydrogenase / enoyl-CoA hydratase / 3-hydroxybutyryl-CoA epimerase: B1209_07010; 3-hydroxyacyl-CoA dehydrogenase / enoyl-CoA hydratase / 3-hydroxybutyryl-CoA epimerase / enoyl-CoA isomerase: B1209_25845.
(8) 3-Oxotetradecanoyl-CoA <=> Lauroyl-CoA + Acetyl-CoA. Lauroyl-CoA + Acetyl-CoA <=> CoA + 3-Oxotetradecanoyl-CoA (R03858, EC 2.3.1.16). Catalysed by acetyl-CoA acyltransferase: B1209_07005, B1209_25850.
(9) Lauroyl-CoA <=> 2-trans-Dodecenoyl-CoA. Lauroyl-CoA + FAD <=> 2-trans-Dodecenoyl-CoA + FADH2 (R03857, EC 1.3.99.-). Catalysed by acyl-CoA dehydrogenase: fadE.
(10) 2-trans-Dodecenoyl-CoA <=> (S)-3-Hydroxydodecanoyl-CoA. (S)-3-Hydroxydodecanoyl-CoA <=> 2-trans-Dodecenoyl-CoA + H2O (R04170, EC 4.2.1.17). Catalysed by enoyl-CoA hydratase: B1209_14645; 3-hydroxyacyl-CoA dehydrogenase / enoyl-CoA hydratase / 3-hydroxybutyryl-CoA epimerase: B1209_07010; 3-hydroxyacyl-CoA dehydrogenase / enoyl-CoA hydratase / 3-hydroxybutyryl-CoA epimerase / enoyl-CoA isomerase: B1209_25845.
(11) (S)-3-Hydroxydodecanoyl-CoA <=> 3-Oxododecanoyl-CoA. (S)-3-Hydroxydodecanoyl-CoA + NAD+ <=> 3-Oxododecanoyl-CoA + NADH + H+ (R04741, EC 1.1.1.35). Catalysed by 3-hydroxyacyl-CoA dehydrogenase / enoyl-CoA hydratase / 3-hydroxybutyryl-CoA epimerase: B1209_07010; 3-hydroxyacyl-CoA dehydrogenase / enoyl-CoA hydratase / 3-hydroxybutyryl-CoA epimerase / enoyl-CoA isomerase: B1209_25845.
(12) 3-Oxododecanoyl-CoA <=> Decanoyl-CoA + Acetyl-CoA. Decanoyl-CoA + Acetyl-CoA <=> CoA + 3-Oxododecanoyl-CoA (R04742, EC 2.3.1.16). Catalysed by acetyl-CoA acyltransferase: B1209_07005, B1209_25850.
(13) Decanoyl-CoA <=> trans-Dec-2-enoyl-CoA. Decanoyl-CoA + FAD <=> trans-Dec-2-enoyl-CoA + FADH2 (R04754, EC 1.3.99.-). Catalysed by acyl-CoA dehydrogenase: fadE.
(14) trans-Dec-2-enoyl-CoA <=> (S)-Hydroxydecanoyl-CoA. (S)-Hydroxydecanoyl-CoA <=> trans-Dec-2-enoyl-CoA + H2O (R04744, EC 4.2.1.17). Catalysed by enoyl-CoA hydratase: B1209_14645; 3-hydroxyacyl-CoA dehydrogenase / enoyl-CoA hydratase / 3-hydroxybutyryl-CoA epimerase: B1209_07010; 3-hydroxyacyl-CoA dehydrogenase / enoyl-CoA hydratase / 3-hydroxybutyryl-CoA epimerase / enoyl-CoA isomerase: B1209_25845.
(15) (S)-Hydroxydecanoyl-CoA <=> 3-Oxodecanoyl-CoA. Reaction R04743. No gene is listed for this step.
(16) 3-Oxodecanoyl-CoA <=> Octanoyl-CoA + Acetyl-CoA. Octanoyl-CoA + Acetyl-CoA <=> CoA + 3-Oxodecanoyl-CoA (R03778, EC 2.3.1.16). Catalysed by acetyl-CoA acyltransferase: B1209_07005, B1209_25850.
(17) Octanoyl-CoA <=> trans-Oct-2-enoyl-CoA. Octanoyl-CoA + FAD <=> trans-Oct-2-enoyl-CoA + FADH2 (R03777, EC 1.3.99.-). Catalysed by acyl-CoA dehydrogenase: fadE.
(18) trans-Oct-2-enoyl-CoA <=> (S)-3-Hydroxyoctanoyl-CoA. (S)-3-Hydroxyoctanoyl-CoA <=> trans-Oct-2-enoyl-CoA + H2O (R04746, EC 4.2.1.17). Catalysed by enoyl-CoA hydratase: B1209_14645; 3-hydroxyacyl-CoA dehydrogenase / enoyl-CoA hydratase / 3-hydroxybutyryl-CoA epimerase: B1209_07010; 3-hydroxyacyl-CoA dehydrogenase / enoyl-CoA hydratase / 3-hydroxybutyryl-CoA epimerase / enoyl-CoA isomerase: B1209_25845.
(19) (S)-3-Hydroxyoctanoyl-CoA <=> 3-Oxooctanoyl-CoA. (S)-3-Hydroxyoctanoyl-CoA + NAD+ <=> 3-Oxooctanoyl-CoA + NADH + H+ (R04745, EC 1.1.1.35). Catalysed by 3-hydroxyacyl-CoA dehydrogenase / enoyl-CoA hydratase / 3-hydroxybutyryl-CoA epimerase: B1209_07010; 3-hydroxyacyl-CoA dehydrogenase / enoyl-CoA hydratase / 3-hydroxybutyryl-CoA epimerase / enoyl-CoA isomerase: B1209_25845.
(20) 3-Oxooctanoyl-CoA <=> Hexanoyl-CoA + Acetyl-CoA. Hexanoyl-CoA + Acetyl-CoA <=> CoA + 3-Oxooctanoyl-CoA (R04747, EC 2.3.1.16). Catalysed by acetyl-CoA acyltransferase: B1209_07005, B1209_25850.
(21) Hexanoyl-CoA <=> trans-Hex-2-enoyl-CoA. Hexanoyl-CoA + FAD <=> trans-Hex-2-enoyl-CoA + FADH2 (R04751, EC 1.3.99.-). Catalysed by acyl-CoA dehydrogenase: fadE.
(22) trans-Hex-2-enoyl-CoA <=> (S)-Hydroxyhexanoyl-CoA. (S)-Hydroxyhexanoyl-CoA <=> trans-Hex-2-enoyl-CoA + H2O (R04749, EC 4.2.1.17). Catalysed by enoyl-CoA hydratase: B1209_14645; 3-hydroxyacyl-CoA dehydrogenase / enoyl-CoA hydratase / 3-hydroxybutyryl-CoA epimerase: B1209_07010; 3-hydroxyacyl-CoA dehydrogenase / enoyl-CoA hydratase / 3-hydroxybutyryl-CoA epimerase / enoyl-CoA isomerase: B1209_25845.
(23) (S)-Hydroxyhexanoyl-CoA <=> 3-Oxohexanoyl-CoA. (S)-Hydroxyhexanoyl-CoA + NAD+ <=> 3-Oxohexanoyl-CoA + NADH + H+ (R04748, EC 1.1.1.35). Catalysed by 3-hydroxyacyl-CoA dehydrogenase / enoyl-CoA hydratase / 3-hydroxybutyryl-CoA epimerase: B1209_07010; 3-hydroxyacyl-CoA dehydrogenase / enoyl-CoA hydratase / 3-hydroxybutyryl-CoA epimerase / enoyl-CoA isomerase: B1209_25845.
(24) 3-Oxohexanoyl-CoA <=> Butanoyl-CoA + Acetyl-CoA. Acetyl-CoA + Butanoyl-CoA <=> CoA + 3-Oxohexanoyl-CoA (R01177, EC 2.3.1.16, 2.3.1.9). Catalysed by acetyl-CoA C-acetyltransferase: B1209_04565, B1209_11280; acetyl-CoA acyltransferase: B1209_07005, B1209_25850.
(25) Butanoyl-CoA <=> Crotonoyl-CoA. Butanoyl-CoA + FAD <=> FADH2 + Crotonoyl-CoA (R01175, EC 1.3.99.-). Catalysed by acyl-CoA dehydrogenase: fadE.
(26) Crotonoyl-CoA <=> (S)-3-Hydroxybutanoyl-CoA. (S)-3-Hydroxybutanoyl-CoA <=> Crotonoyl-CoA + H2O (R03026, EC 4.2.1.17). Catalysed by enoyl-CoA hydratase: B1209_14645; 3-hydroxyacyl-CoA dehydrogenase / enoyl-CoA hydratase / 3-hydroxybutyryl-CoA epimerase: B1209_07010; 3-hydroxyacyl-CoA dehydrogenase / enoyl-CoA hydratase / 3-hydroxybutyryl-CoA epimerase / enoyl-CoA isomerase: B1209_25845.
(27) (S)-3-Hydroxybutanoyl-CoA <=> Acetoacetyl-CoA. (S)-3-Hydroxybutanoyl-CoA + NAD+ <=> Acetoacetyl-CoA + NADH + H+ (R01975, EC 1.1.1.35). Catalysed by 3-hydroxyacyl-CoA dehydrogenase / enoyl-CoA hydratase / 3-hydroxybutyryl-CoA epimerase: B1209_07010; 3-hydroxyacyl-CoA dehydrogenase / enoyl-CoA hydratase / 3-hydroxybutyryl-CoA epimerase / enoyl-CoA isomerase: B1209_25845.
(28) Acetoacetyl-CoA <=> Acetyl-CoA. 2 Acetyl-CoA <=> CoA + Acetoacetyl-CoA (R00238, EC 2.3.1.16, 2.3.1.9). Catalysed by acetyl-CoA C-acetyltransferase: B1209_04565, B1209_11280; acetyl-CoA acyltransferase: B1209_07005, B1209_25850.

## Tetrahydrofolate biosynthesis, GTP => THF (module M00126, complete in this genome)
(1) GTP <=> Formamidopyrimidine nucleoside triphosphate. GTP + H2O <=> Formamidopyrimidine nucleoside triphosphate (R00428, EC 3.5.4.16). Catalysed by GTP cyclohydrolase IA: B1209_07795.
(2) Formamidopyrimidine nucleoside triphosphate <=> 2,5-Diaminopyrimidine nucleoside triphosphate. Formamidopyrimidine nucleoside triphosphate + H2O <=> 2,5-Diaminopyrimidine nucleoside triphosphate + Formate (R05046, EC 3.5.4.16). Catalysed by GTP cyclohydrolase IA: B1209_07795.
(3) 2,5-Diaminopyrimidine nucleoside triphosphate <=> 2,5-Diamino-6-(5'-triphosphoryl-3',4'-trihydroxy-2'-oxopentyl)-amino-4-oxopyrimidine (R05048, EC 3.5.4.16). Catalysed by GTP cyclohydrolase IA: B1209_07795.
(4) 2,5-Diamino-6-(5'-triphosphoryl-3',4'-trihydroxy-2'-oxopentyl)-amino-4-oxopyrimidine <=> 7,8-Dihydroneopterin 3'-triphosphate. 7,8-Dihydroneopterin 3'-triphosphate + H2O <=> 2,5-Diamino-6-(5'-triphosphoryl-3',4'-trihydroxy-2'-oxopentyl)-amino-4-oxopyrimidine (R04639, EC 3.5.4.16). Catalysed by GTP cyclohydrolase IA: B1209_07795.
(5) 7,8-Dihydroneopterin 3'-triphosphate <=> Dihydroneopterin phosphate. 7,8-Dihydroneopterin 3'-triphosphate + H2O <=> Dihydroneopterin phosphate + Diphosphate (R04638, EC 3.6.1.67). Catalysed by dihydroneopterin triphosphate diphosphatase: B1209_09290.
(6) Dihydroneopterin phosphate <=> 7,8-Dihydroneopterin. Reaction R04621. No gene is listed for this step.
  Alternative to steps 5-6: 7,8-Dihydroneopterin 3'-triphosphate <=> 7,8-Dihydroneopterin. 7,8-Dihydroneopterin 3'-triphosphate + 3 H2O <=> 7,8-Dihydroneopterin + 3 Orthophosphate (R04620, EC 3.1.3.1). Catalysed by alkaline phosphatase: B1209_21545.
(7) 7,8-Dihydroneopterin <=> 6-(Hydroxymethyl)-7,8-dihydropterin. 7,8-Dihydroneopterin <=> Glycolaldehyde + 6-(Hydroxymethyl)-7,8-dihydropterin (R03504, EC 4.1.2.25). Catalysed by 7,8-dihydroneopterin aldolase/epimerase/oxygenase: folB (B1209_03280).
(8) 6-(Hydroxymethyl)-7,8-dihydropterin <=> 6-Hydroxymethyl-7,8-dihydropterin diphosphate. ATP + 6-(Hydroxymethyl)-7,8-dihydropterin <=> AMP + 6-Hydroxymethyl-7,8-dihydropterin diphosphate (R03503, EC 2.7.6.3). Catalysed by 2-amino-4-hydroxy-6-hydroxymethyldihydropteridine diphosphokinase: B1209_22440.
(9) From the product of step 7: 6-(Hydroxymethyl)-7,8-dihydropterin <=> Dihydropteroate. 6-(Hydroxymethyl)-7,8-dihydropterin + 4-Aminobenzoate <=> Dihydropteroate + H2O (R03066, EC 2.5.1.15). Catalysed by dihydropteroate synthase: B1209_02725.
(10) From the product of step 8: 6-Hydroxymethyl-7,8-dihydropterin diphosphate <=> Dihydropteroate. 6-Hydroxymethyl-7,8-dihydropterin diphosphate + 4-Aminobenzoate <=> Diphosphate + Dihydropteroate (R03067, EC 2.5.1.15). Catalysed by dihydropteroate synthase: B1209_02725.
(11) Dihydropteroate <=> Dihydrofolate. ATP + Dihydropteroate + L-Glutamate <=> ADP + Orthophosphate + Dihydrofolate (R02237, EC 6.3.2.12, 6.3.2.17). Catalysed by dihydrofolate synthase / folylpolyglutamate synthase: B1209_07125.
(12) Dihydrofolate <=> Tetrahydrofolate. Tetrahydrofolate + NAD+ <=> Dihydrofolate + NADH + H+ (R00936, EC 1.5.1.3). Catalysed by dihydrofolate reductase: folA (B1209_22945); dihydromonapterin reductase / dihydrofolate reductase: B1209_11915. Alternatively: Tetrahydrofolate + NADP+ <=> Dihydrofolate + NADPH + H+ (R00939, EC 1.5.1.3). Catalysed by dihydrofolate reductase: folA; dihydromonapterin reductase / dihydrofolate reductase: B1209_11915.

## De novo purine biosynthesis, PRPP + glutamine => IMP (module M00048, complete in this genome)
(1) 5-Phospho-alpha-D-ribose 1-diphosphate + L-Glutamine <=> 5-Phosphoribosylamine. 5-Phosphoribosylamine + Diphosphate + L-Glutamate <=> L-Glutamine + 5-Phospho-alpha-D-ribose 1-diphosphate + H2O (R01072, EC 2.4.2.14). Catalysed by amidophosphoribosyltransferase: B1209_07140.
(2) 5-Phosphoribosylamine <=> 5'-Phosphoribosylglycinamide. ATP + 5-Phosphoribosylamine + Glycine <=> ADP + Orthophosphate + 5'-Phosphoribosylglycinamide (R04144, EC 6.3.4.13). Catalysed by phosphoribosylamine---glycine ligase: B1209_25615.
(3) 5'-Phosphoribosylglycinamide <=> 5'-Phosphoribosyl-N-formylglycinamide. 10-Formyltetrahydrofolate + 5'-Phosphoribosylglycinamide <=> Tetrahydrofolate + 5'-Phosphoribosyl-N-formylglycinamide (R04325, EC 2.1.2.2). Catalysed by phosphoribosylglycinamide formyltransferase 1: B1209_06435. Alternatively: Formate + ATP + 5'-Phosphoribosylglycinamide <=> ADP + Orthophosphate + 5'-Phosphoribosyl-N-formylglycinamide (R06974, EC 6.3.1.21). Catalysed by phosphoribosylglycinamide formyltransferase 2: B1209_09390.
(4) 5'-Phosphoribosyl-N-formylglycinamide <=> 2-(Formamido)-N1-(5'-phosphoribosyl)acetamidine. ATP + 5'-Phosphoribosyl-N-formylglycinamide + L-Glutamine + H2O <=> ADP + Orthophosphate + 2-(Formamido)-N1-(5'-phosphoribosyl)acetamidine + L-Glutamate (R04463, EC 6.3.5.3). Catalysed by phosphoribosylformylglycinamidine synthase: B1209_06160.
(5) 2-(Formamido)-N1-(5'-phosphoribosyl)acetamidine <=> Aminoimidazole ribotide. ATP + 2-(Formamido)-N1-(5'-phosphoribosyl)acetamidine <=> ADP + Orthophosphate + Aminoimidazole ribotide (R04208, EC 6.3.3.1). Catalysed by phosphoribosylformylglycinamidine cyclo-ligase: B1209_06440.
(6) Aminoimidazole ribotide <=> 5-Carboxyamino-1-(5-phospho-D-ribosyl)imidazole. ATP + Aminoimidazole ribotide + HCO3- <=> ADP + Orthophosphate + 5-Carboxyamino-1-(5-phospho-D-ribosyl)imidazole (R07404, EC 6.3.4.18). Catalysed by 5-(carboxyamino)imidazole ribonucleotide synthase: B1209_20750.
(7) 5-Carboxyamino-1-(5-phospho-D-ribosyl)imidazole <=> 1-(5-Phospho-D-ribosyl)-5-amino-4-imidazolecarboxylate (R07405, EC 5.4.99.18). Catalysed by 5-(carboxyamino)imidazole ribonucleotide mutase: B1209_20745.
(8) 1-(5-Phospho-D-ribosyl)-5-amino-4-imidazolecarboxylate <=> 1-(5'-Phosphoribosyl)-5-amino-4-(N-succinocarboxamide)-imidazole. ATP + 1-(5-Phospho-D-ribosyl)-5-amino-4-imidazolecarboxylate + L-Aspartate <=> ADP + Orthophosphate + 1-(5'-Phosphoribosyl)-5-amino-4-(N-succinocarboxamide)-imidazole (R04591, EC 6.3.2.6). Catalysed by phosphoribosylaminoimidazole-succinocarboxamide synthase: B1209_06510.
(9) 1-(5'-Phosphoribosyl)-5-amino-4-(N-succinocarboxamide)-imidazole <=> 1-(5'-Phosphoribosyl)-5-amino-4-imidazolecarboxamide. 1-(5'-Phosphoribosyl)-5-amino-4-(N-succinocarboxamide)-imidazole <=> Fumarate + 1-(5'-Phosphoribosyl)-5-amino-4-imidazolecarboxamide (R04559, EC 4.3.2.2). Catalysed by adenylosuccinate lyase: B1209_16570.
(10) 1-(5'-Phosphoribosyl)-5-amino-4-imidazolecarboxamide <=> 1-(5'-Phosphoribosyl)-5-formamido-4-imidazolecarboxamide. 10-Formyltetrahydrofolate + 1-(5'-Phosphoribosyl)-5-amino-4-imidazolecarboxamide <=> Tetrahydrofolate + 1-(5'-Phosphoribosyl)-5-formamido-4-imidazolecarboxamide (R04560, EC 2.1.2.3). Catalysed by phosphoribosylaminoimidazolecarboxamide formyltransferase / IMP cyclohydrolase: B1209_25610.
(11) 1-(5'-Phosphoribosyl)-5-formamido-4-imidazolecarboxamide <=> IMP. IMP + H2O <=> 1-(5'-Phosphoribosyl)-5-formamido-4-imidazolecarboxamide (R01127, EC 3.5.4.10). Catalysed by phosphoribosylaminoimidazolecarboxamide formyltransferase / IMP cyclohydrolase: B1209_25610.

## Pentose phosphate pathway (Pentose phosphate cycle) (module M00004, complete in this genome)
(1) beta-D-Glucose 6-phosphate <=> D-Glucono-1,5-lactone 6-phosphate. beta-D-Glucose 6-phosphate + NADP+ <=> D-Glucono-1,5-lactone 6-phosphate + NADPH + H+ (R02736, EC 1.1.1.363, 1.1.1.49). Catalysed by glucose-6-phosphate 1-dehydrogenase: B1209_09375. Alternatively: beta-D-Glucose 6-phosphate + NAD+ <=> D-Glucono-1,5-lactone 6-phosphate + NADH + H+ (R10907, EC 1.1.1.363). Catalysed by glucose-6-phosphate 1-dehydrogenase: B1209_09375.
(2) D-Glucono-1,5-lactone 6-phosphate <=> 6-Phospho-D-gluconate. D-Glucono-1,5-lactone 6-phosphate + H2O <=> 6-Phospho-D-gluconate (R02035, EC 3.1.1.31). Catalysed by 6-phosphogluconolactonase: B1209_18845, B1209_24320.
(3) 6-Phospho-D-gluconate <=> D-Ribulose 5-phosphate. 6-Phospho-D-gluconate + NADP+ <=> D-Ribulose 5-phosphate + CO2 + NADPH + H+ (R01528, EC 1.1.1.44). Catalysed by 6-phosphogluconate dehydrogenase: B1209_08315. Alternatively: 6-Phospho-D-gluconate + NAD+ <=> D-Ribulose 5-phosphate + CO2 + NADH + H+ (R10221, EC 1.1.1.343). Catalysed by 6-phosphogluconate dehydrogenase: B1209_08315.
(4) D-Ribulose 5-phosphate <=> D-Xylulose 5-phosphate (R01529, EC 5.1.3.1). Catalysed by ribulose-phosphate 3-epimerase: B1209_01880.
(5) From the product of step 3: D-Ribulose 5-phosphate <=> D-Ribose 5-phosphate. D-Ribose 5-phosphate <=> D-Ribulose 5-phosphate (R01056, EC 5.3.1.6). Catalysed by ribose 5-phosphate isomerase A: B1209_04010.
(6) D-Ribose 5-phosphate + D-Xylulose 5-phosphate <=> Sedoheptulose 7-phosphate + D-Glyceraldehyde 3-phosphate. Sedoheptulose 7-phosphate + D-Glyceraldehyde 3-phosphate <=> D-Ribose 5-phosphate + D-Xylulose 5-phosphate (R01641, EC 2.2.1.1). Catalysed by transketolase: B1209_03940, B1209_07250, B1209_19785.
(7) Sedoheptulose 7-phosphate + D-Glyceraldehyde 3-phosphate <=> D-Erythrose 4-phosphate + D-Fructose 6-phosphate (R08575, EC 2.2.1.2). Catalysed by transaldolase: B1209_23140.
(8) D-Erythrose 4-phosphate + D-Xylulose 5-phosphate <=> D-Fructose 6-phosphate + D-Glyceraldehyde 3-phosphate. D-Fructose 6-phosphate + D-Glyceraldehyde 3-phosphate <=> D-Erythrose 4-phosphate + D-Xylulose 5-phosphate (R01067, EC 2.2.1.1). Catalysed by transketolase: B1209_03940, B1209_07250, B1209_19785.
(9) D-Fructose 6-phosphate <=> alpha-D-Glucose 6-phosphate. alpha-D-Glucose 6-phosphate <=> D-Fructose 6-phosphate (R13199, EC 5.3.1.9). Catalysed by glucose-6-phosphate isomerase: B1209_25460; glucose-6-phosphate isomerase, archaeal: B1209_23050.
(10) alpha-D-Glucose 6-phosphate <=> beta-D-Glucose 6-phosphate (R02739, EC 5.1.3.15, 5.3.1.9). Catalysed by glucose-6-phosphate 1-epimerase: B1209_16075; glucose-6-phosphate isomerase: B1209_25460; glucose-6-phosphate isomerase, archaeal: B1209_23050.

## Methionine salvage pathway (module M00034, complete in this genome)
(1) L-Methionine <=> S-Adenosyl-L-methionine. Orthophosphate + Diphosphate + S-Adenosyl-L-methionine <=> ATP + L-Methionine + H2O (R00177, EC 2.5.1.6). Catalysed by S-adenosylmethionine synthetase: B1209_03840.
(2) S-Adenosyl-L-methionine <=> S-Adenosylmethioninamine. S-Adenosyl-L-methionine + H+ <=> S-Adenosylmethioninamine + CO2 (R00178, EC 4.1.1.50). Catalysed by S-adenosylmethionine decarboxylase: B1209_22525.
(3) S-Adenosylmethioninamine <=> 5'-Methylthioadenosine. S-Adenosylmethioninamine + Putrescine <=> 5'-Methylthioadenosine + Spermidine (R01920, EC 2.5.1.16). Catalysed by spermidine synthase: B1209_22520.
(4) 5'-Methylthioadenosine <=> 5-Methylthio-D-ribose. 5'-Methylthioadenosine + H2O <=> Adenine + 5-Methylthio-D-ribose (R01401, EC 3.2.2.9). Catalysed by adenosylhomocysteine nucleosidase: B1209_22270.
(5) 5-Methylthio-D-ribose <=> S-Methyl-5-thio-D-ribose 1-phosphate. ATP + 5-Methylthio-D-ribose <=> ADP + S-Methyl-5-thio-D-ribose 1-phosphate (R04143, EC 2.7.1.100). Catalysed by 5-methylthioribose kinase: B1209_19655.
